D-Alanine metabolism in an organism or community that the file does not name
Subsystem of gapfilled_cpd00345_c0 (C-CoMP-STC/GEM-mit1002), a genome-scale metabolic model of an organism or community that the file does not name. It holds 3 reactions and 3 genes.
The model file names no subsystems; reactions are grouped by the subsystem or pathway that their identifiers have in BiGG, VMH, KEGG or MetaCyc, so a group may be only a fragment of its pathway.

- L-Alanine ⇌ D-Alanine in the cytosol. alanine racemase (EC 5.1.1.1), encoded by 527.
- 2-Oxoglutarate + D-Alanine ⇌ Pyruvate + D-Glutamate in the cytosol. D-Alanine:2-oxoglutarate aminotransferase (EC 2.6.1.21), encoded by 2211.
- ATP + 2 D-Alanine → ADP + Phosphate + H+ + Ala-Ala in the cytosol. D-AlanineD-Alanine ligase (ADP-forming) (EC 6.3.2.4), encoded by 2920.

Genes: 2211, 527, 2920